Alternate Carbon Metabolism in Lactobacillus delbrueckii subsp. bulgaricus ATCC 11842 = JCM 1002
Subsystem of KBase model GCF_000056065.1, a genome-scale metabolic model of Lactobacillus delbrueckii subsp. bulgaricus ATCC 11842 = JCM 1002. It holds 4 reactions and 5 genes.
The model file names no subsystems; reactions are grouped by the subsystem or pathway that their identifiers have in BiGG, VMH, KEGG or MetaCyc, so a group may be only a fragment of its pathway.

reaction | equation | compartment | EC | gene rule | PMID
Lactose galactohydrolase | H2O + LACT ⇌ D-Glucose + Galactose | cytosol | 3.2.1.108, 3.2.1.23 | LDB_RS05145 | -
D-Mannitol-1-phosphate:NAD+ 5-oxidoreductase | NAD + D-mannitol-1-phosphate ⇌ NADH + H+ + D-fructose-6-phosphate | cytosol | 1.1.1.17 | LDB_RS02120 and LDB_RS02125 and LDB_RS02130 | -
Arbutin 6-phosphate glucohydrolase | H2O + Arbutin-6P ⇌ D-glucose-6-phosphate + Quinol | cytosol | 3.2.1.86 | LDB_RS05295 | -
UDP-N-acetyl-D-glucosamine pyrophosphohydrolase (periplasm) | 2 H+ + UMP + N-Acetyl-D-glucosamine1-phosphate → H2O + UDP-N-acetylglucosamine | cytosol | 3.6.1.45 | - | -